One subsystem of Path2Models BMID000000142196, a genome-scale metabolic model of Streptococcus suis D12: 29 reactions and 23 genes.
The model assigns no subsystems; reactions are grouped by the KEGG pathway of their KEGG reaction, so a group may be only a fragment of its pathway. Arrows are two-way because the pipeline did not curate directions.

1. ATP:L-aspartate 4-phosphotransferase, EC 2.7.2.4
   ATP + L-aspartate(1-) <-> 4-phosphonato-L-aspartic acid(2-) + ADP  (intracellular)
   Genes: SSUD12_1774

2. L-Aspartate-4-semialdehyde:NADP+ oxidoreductase (phosphorylating), EC 1.2.1.11
   H(+) + 4-phosphonato-L-aspartic acid(2-) + NADPH <-> L-aspartate 4-semialdehyde + NADP(+) + phosphate  (intracellular)
   Genes: SSUD12_1095

3. L-Homoserine:NAD+ oxidoreductase, EC 1.1.1.3
   H(+) + NADH(2-) + L-aspartate 4-semialdehyde <-> L-homoserine zwitterion + NAD(+)  (intracellular)
   Genes: SSUD12_0981

4. L-homoserine:NADP+ oxidoreductase, EC 1.1.1.3
   H(+) + L-aspartate 4-semialdehyde + NADPH <-> L-homoserine zwitterion + NADP(+)  (intracellular)
   Genes: SSUD12_0981

5. Succinyl-CoA:L-homoserine O-succinyltransferase, EC 2.3.1.46
   CoA + O-succinyl-L-homoserinate(1-) <-> L-homoserine zwitterion + succinyl-CoA(5-)  (intracellular)
   Genes: SSUD12_0647

6. 3-Mercaptolactate:NAD+ oxidoreductase, EC 1.1.1.27
   H(+) + NADH(2-) + 3-mercaptopyruvate <-> NAD(+) + 3-Mercaptolactate  (intracellular)
   Genes: SSUD12_0836

7. Methylthioadenosine methylthioribohydrolase, EC 3.2.2.16, 3.2.2.9
   adenine + 5-S-methyl-5-thio-alpha-D-ribofuranose <-> 5'-S-methyl-5'-thioadenosine + H2O  (intracellular)
   Genes: SSUD12_1537

8. S-adenosylmethioninamine:putrescine 3-aminopropyltransferase, EC 2.5.1.16
   H(+) + spermidine(3+) + 5'-S-methyl-5'-thioadenosine <-> putrescine + S-adenosylmethioninaminium  (intracellular)
   Genes: SSUD12_1407

9. S-adenosylmethioninamine:spermidine 3-aminopropyltransferase, EC 2.5.1.16, 2.5.1.22
   H(+) + 5'-S-methyl-5'-thioadenosine + spermine(4+) <-> spermidine(3+) + S-adenosylmethioninaminium  (intracellular)
   Genes: SSUD12_1407

10. L-cystathionine L-homocysteine-lyase (deaminating; pyruvate-forming), EC 4.4.1.8
   H2O + L-cystathionine dizwitterion <-> homocysteine zwitterion + NH4(+) + pyruvate  (intracellular)
   Genes: SSUD12_1515

11. 5-Methyltetrahydropteroyltri-L-glutamate:L-homocysteine S-methyltransferase, EC 2.1.1.14
   homocysteine zwitterion + 5-methyltetrahydropteroyltri-L-glutamate(4-) <-> tetrahydropteroyltri-L-glutamate(4-) + L-methionine zwitterion  (intracellular)
   Genes: SSUD12_1748 or SSUD12_1994

12. ATP:L-methionine S-adenosyltransferase, EC 2.5.1.6
   H2O + ATP + L-methionine zwitterion <-> diphosphate(3-) + S-adenosyl-L-methionine + phosphate  (intracellular)
   Genes: SSUD12_1180 or SSUD12_1579

13. S-Adenosyl-L-methionine:DNA (cytosine-5-)-methyltransferase, EC 2.1.1.37
   H(+) + a DNA 5-methylcytosine + S-adenosyl-L-homocysteine <-> DNA-Cytosines + S-adenosyl-L-methionine  (intracellular)
   Genes: SSUD12_0445 or SSUD12_1176 or SSUD12_1197 or SSUD12_1338

14. S-Adenosyl-L-methionine:L-homocysteine S-methyltransferase, EC 2.1.1.-, 2.1.1.10
   H(+) + S-adenosyl-L-homocysteine + L-methionine zwitterion <-> homocysteine zwitterion + S-adenosyl-L-methionine  (intracellular)
   Genes: SSUD12_1994 or SSUD12_1748

15. S-(5-deoxy-D-ribos-5-yl)-L-homocysteine homocysteine-lyase [(4S)-4,5-dihydroxypentan-2,3-dione-forming], EC 4.4.1.21
   homocysteine zwitterion + (S)-4,5-dihydroxypentane-2,3-dione <-> S-(5-deoxy-D-ribos-5-yl)-L-homocysteine zwitterion  (intracellular)
   Genes: SSUD12_0397

16. S-Adenosyl-L-homocysteine homocysteinylribohydrolase, EC 3.2.2.9
   adenine + S-(5-deoxy-D-ribos-5-yl)-L-homocysteine zwitterion <-> S-adenosyl-L-homocysteine + H2O  (intracellular)
   Genes: SSUD12_1537

17. O4-succinyl-L-homoserine:hydrogen sulfide S-(3-amino-3-carboxypropyl)transferase, EC 2.5.1.-, 2.5.1.48, 4.2.99.9
   O-succinyl-L-homoserinate(1-) + hydrogen sulfide <-> homocysteine zwitterion + succinate(2-)  (intracellular)
   Genes: SSUD12_1516

18. O-acetyl-L-homoserine acetate-lyase (L-homocysteine forming), EC 2.5.1.49
   H(+) + thioredoxin + trioxidosulfanidosulfate(1-) + O-acetyl-L-homoserine zwitterion <-> homocysteine zwitterion + thioredoxin disulfide + acetate + HSO(3)(-)  (intracellular)
   Genes: SSUD12_1516 or SSUD12_0858

19. O3-acetyl-L-serine:hydrogen-sulfide 2-amino-2-carboxyethyltransferase, EC 2.5.1.47, 2.5.1.49, 2.5.1.65, 4.2.99.8
   acetate + L-cysteine zwitterion <-> O-acetyl-L-serine zwitterion + hydrogen sulfide  (intracellular)
   Genes: SSUD12_0411

20. acetyl-CoA:L-serine O-acetyltransferase, EC 2.3.1.30
   CoA + O-acetyl-L-serine zwitterion <-> acetyl-CoA(4-) + L-serine  (intracellular)
   Genes: SSUD12_1898

21. L-Serine hydro-lyase, EC 4.3.1.17
   2-aminoacrylic acid + H2O <-> L-serine  (intracellular)
   Genes: SSUD12_2126 or SSUD12_2127

22. L-Cysteine hydrogen-sulfide-lyase (deaminating; pyruvate-forming), EC 4.1.99.1, 4.4.1.1, 4.4.1.8
   H2O + L-cysteine zwitterion <-> H(+) + NH4(+) + pyruvate + hydrogen sulfide  (intracellular)
   Genes: SSUD12_1515

23. O-acetyl-L-homoserine:hydrogen sulfide S-(3-amino-3-carboxypropyl)transferase, EC 2.5.1.49, 4.2.99.10, 4.2.99.8
   O-acetyl-L-homoserine zwitterion + hydrogen sulfide <-> homocysteine zwitterion + acetate  (intracellular)
   Genes: SSUD12_0858 or SSUD12_1516

24. O-Acetyl-L-homoserine succinate-lyase (adding cysteine), EC 2.5.1.48, 2.5.1.49, 4.2.99.9
   H(+) + acetate + L-cystathionine dizwitterion <-> L-cysteine zwitterion + O-acetyl-L-homoserine zwitterion  (intracellular)
   Genes: SSUD12_1516

25. O-Succinyl-L-homoserine succinate-lyase (adding cysteine), EC 2.5.1.48, 4.2.99.9
   H(+) + succinate(2-) + L-cystathionine dizwitterion <-> L-cysteine zwitterion + O-succinyl-L-homoserinate(1-)  (intracellular)
   Genes: SSUD12_1516

26. O-Succinyl-L-homoserine succinate-lyase (deaminating; 2-oxobutanoate-forming), EC 2.5.1.48, 4.2.99.9
   H(+) + H2O + O-succinyl-L-homoserinate(1-) <-> 2 H(+) + NH4(+) + 2-oxobutanoate + succinate(2-)  (intracellular)
   Genes: SSUD12_1516

27. L-Cystine L-Cysteine-lyase (deaminating), EC 4.4.1.1, 4.4.1.8
   H2O + L-cystine zwitterion <-> NH4(+) + pyruvate + 3-disulfanyl-L-alanine zwitterion  (intracellular)
   Genes: SSUD12_1515

28. 5-Methyltetrahydrofolate:L-homocysteine S-methyltransferase, EC 2.1.1.13, 2.1.1.14
   L-methionine zwitterion + (6S)-5,6,7,8-tetrahydrofolate <-> homocysteine zwitterion + 5-methyltetrahydrofolate(2-)  (intracellular)
   Genes: SSUD12_1748 or SSUD12_1994

29. Trimethylaminoacetate:L-homosysteine S-methyltransferase, EC 2.1.1.5
   homocysteine zwitterion + betaine <-> N,N-dimethylglycine zwitterion + L-methionine zwitterion  (intracellular)
   Genes: SSUD12_1748 or SSUD12_1994

Genes: SSUD12_1774, SSUD12_1095, SSUD12_0981, SSUD12_1537, SSUD12_1407, SSUD12_1515, SSUD12_1748, SSUD12_1994, SSUD12_1180, SSUD12_1579, SSUD12_0445, SSUD12_1176, SSUD12_1197, SSUD12_1338, SSUD12_0397, SSUD12_1516, SSUD12_0411, SSUD12_1898, SSUD12_2126, SSUD12_2127, SSUD12_0836, SSUD12_0647, SSUD12_0858

Subsystem: Cysteine and methionine metabolism